One subsystem of Tissue (WalhoutLab/eFPA), a genome-scale metabolic model of an organism or community that the file does not name: 46 reactions and 65 genes.

1. RC00554_I, EC 2.7.3.3
   ATP + L-Arginine <=> ADP + H+ + L-Arginine phosphate  (cytosol)
   Genes: argk-1_I or W10C8.5_I or ZC434.8_I or F32B5.1_I

2. SNK0102_I
   L-Arginine phosphate =>  (cytosol)
   Genes: NA

3. RC00554_X, EC 2.7.3.3
   ATP + L-Arginine <=> ADP + H+ + L-Arginine phosphate  (cytosol)
   Genes: argk-1_X or W10C8.5_X or ZC434.8_X or F32B5.1_X

4. SNK0102_X
   L-Arginine phosphate =>  (cytosol)
   Genes: NA

5. RC00669_I, EC 3.5.1.14, 3.5.1.16
   H2O + N2-Acetyl-L-ornithine <=> Acetate + Ornithine  (cytosol)
   Genes: (C06A6.4_I or C10C5.3_I or C10C5.4_I or C10C5.5_I) or C44E12.1_I

6. RC00670_I, EC 4.1.1.17
   H+ + Ornithine => CO2 + Putrescine  (cytosol)
   Genes: F53F10.2_I or odc-1_I

7. RC01154_I, EC 2.3.1.57
   Acetyl-CoA + Putrescine => H+ + CoA + N-Acetylputrescine  (cytosol)
   Genes: D2023.4_I

8. RC04025_I, EC 1.4.3.4
   H2O + O2 + N-Acetylputrescine => Hydrogen peroxide + Ammonium + N4-Acetylaminobutanal  (cytosol)
   Genes: amx-2_I

9. RC05050_I, EC 1.2.1.3
   H2O + NAD+ + N4-Acetylaminobutanal => 2 H+ + NADH + 4-Acetamidobutanoate  (cytosol)
   Genes: (alh-2_I or alh-4_I) or (alh-11_I or alh-12_I)

10. RC01987_I, EC 3.5.1.63
   H2O + 4-Acetamidobutanoate => Acetate + 4-Aminobutanoate  (cytosol)
   Genes: unknown gene

11. RC00669_X, EC 3.5.1.14, 3.5.1.16
   H2O + N2-Acetyl-L-ornithine <=> Acetate + Ornithine  (cytosol)
   Genes: (C06A6.4_X or C10C5.3_X or C10C5.4_X or C10C5.5_X) or C44E12.1_X

12. RC00670_X, EC 4.1.1.17
   H+ + Ornithine => CO2 + Putrescine  (cytosol)
   Genes: F53F10.2_X or odc-1_X

13. RC01154_X, EC 2.3.1.57
   Acetyl-CoA + Putrescine => H+ + CoA + N-Acetylputrescine  (cytosol)
   Genes: D2023.4_X

14. RC04025_X, EC 1.4.3.4
   H2O + O2 + N-Acetylputrescine => Hydrogen peroxide + Ammonium + N4-Acetylaminobutanal  (cytosol)
   Genes: amx-2_X

15. RC05050_X, EC 1.2.1.3
   H2O + NAD+ + N4-Acetylaminobutanal => 2 H+ + NADH + 4-Acetamidobutanoate  (cytosol)
   Genes: (alh-2_X or alh-4_X) or (alh-11_X or alh-12_X)

16. RC01987_X, EC 3.5.1.63
   H2O + 4-Acetamidobutanoate => Acetate + 4-Aminobutanoate  (cytosol)
   Genes: unknown gene

17. RC01252_I, EC 1.14.11.2
   L-Proline + O2 + 2-Oxoglutarate => CO2 + trans-4-Hydroxy-L-proline + Succinate  (cytosol)
   Genes: C14E2.4_I or Y43F8B.19_I or dpy-18_I or phy-2_I or phy-3_I or phy-4_I

18. RC01252_X, EC 1.14.11.2
   O2 + 2-Oxoglutarate + L-Proline => CO2 + trans-4-Hydroxy-L-proline + Succinate  (cytosol)
   Genes: C14E2.4_X or Y43F8B.19_X or dpy-18_X or phy-2_X or phy-3_X or phy-4_X

19. RC05052_I, EC 2.6.1.1
   2-Oxoglutarate + L-erythro-4-Hydroxyglutamate => L-Glutamate + 4-Hydroxy-2-oxoglutarate  (cytosol)
   Genes: got-1.2_I

20. RC05052_X, EC 2.6.1.1
   2-Oxoglutarate + L-erythro-4-Hydroxyglutamate => L-Glutamate + 4-Hydroxy-2-oxoglutarate  (cytosol)
   Genes: got-1.2_X

21. RM00667_I, EC 2.6.1.13
   2-Oxoglutarate + Ornithine <=> L-Glutamate + L-Glutamate 5-semialdehyde  (mitochondrion)
   Genes: oatr-1_I

22. RM00239_I, EC 2.7.2.11
   ATP + L-Glutamate => ADP + L-Glutamate 5-phosphate  (mitochondrion)
   Genes: alh-13_I

23. RM03313_I, EC 1.2.1.41
   H+ + NADPH + L-Glutamate 5-phosphate => Phosphate + NADP+ + L-Glutamate 5-semialdehyde  (mitochondrion)
   Genes: alh-13_I

24. RM00245_I, EC 1.2.1.88
   H2O + NAD+ + L-Glutamate 5-semialdehyde => 2 H+ + NADH + L-Glutamate  (mitochondrion)
   Genes: alh-6_I

25. RMC0015_I
   L-Glutamate 5-semialdehyde <=> H2O + H+ + 1-Pyrroline-5-carboxylate  (mitochondrion)
   Genes: NA

26. RM01248_I, EC 1.5.1.2
   2 H+ + NADH + 1-Pyrroline-5-carboxylate => NAD+ + L-Proline  (mitochondrion)
   Genes: M153.1_I or F55G1.9_I

27. RM01253_I, EC 1.5.-.-
   FAD + L-Proline => H+ + FADH2 + 1-Pyrroline-5-carboxylate  (mitochondrion)
   Genes: B0513.5_I

28. RM01251_I, EC 1.5.1.2
   2 H+ + NADPH + 1-Pyrroline-5-carboxylate => NADP+ + L-Proline  (mitochondrion)
   Genes: M153.1_I or F55G1.9_I

29. RM00667_X, EC 2.6.1.13
   2-Oxoglutarate + Ornithine <=> L-Glutamate + L-Glutamate 5-semialdehyde  (mitochondrion)
   Genes: oatr-1_X

30. RM00239_X, EC 2.7.2.11
   ATP + L-Glutamate => ADP + L-Glutamate 5-phosphate  (mitochondrion)
   Genes: alh-13_X

31. RM03313_X, EC 1.2.1.41
   H+ + NADPH + L-Glutamate 5-phosphate => Phosphate + NADP+ + L-Glutamate 5-semialdehyde  (mitochondrion)
   Genes: alh-13_X

32. RM00245_X, EC 1.2.1.88
   H2O + NAD+ + L-Glutamate 5-semialdehyde => 2 H+ + NADH + L-Glutamate  (mitochondrion)
   Genes: alh-6_X

33. RMC0015_X
   L-Glutamate 5-semialdehyde <=> H2O + H+ + 1-Pyrroline-5-carboxylate  (mitochondrion)
   Genes: NA

34. RM01248_X, EC 1.5.1.2
   2 H+ + NADH + 1-Pyrroline-5-carboxylate => NAD+ + L-Proline  (mitochondrion)
   Genes: M153.1_X or F55G1.9_X

35. RM01253_X, EC 1.5.-.-
   FAD + L-Proline => H+ + FADH2 + 1-Pyrroline-5-carboxylate  (mitochondrion)
   Genes: B0513.5_X

36. RM01251_X, EC 1.5.1.2
   2 H+ + NADPH + 1-Pyrroline-5-carboxylate => NADP+ + L-Proline  (mitochondrion)
   Genes: M153.1_X or F55G1.9_X

37. RM03291_I, EC 1.5.1.2
   NAD+ + trans-4-Hydroxy-L-proline <=> 2 H+ + NADH + L-1-Pyrroline-3-hydroxy-5-carboxylate  (mitochondrion)
   Genes: M153.1_I or F55G1.9_I

38. RM03293_I, EC 1.5.1.2
   NADP+ + trans-4-Hydroxy-L-proline <=> 2 H+ + NADPH + L-1-Pyrroline-3-hydroxy-5-carboxylate  (mitochondrion)
   Genes: M153.1_I or F55G1.9_I

39. RMC0016_I
   H2O + H+ + L-1-Pyrroline-3-hydroxy-5-carboxylate <=> L-4-Hydroxyglutamate semialdehyde  (mitochondrion)
   Genes: NA

40. RM05051_I, EC 1.2.1.88
   H2O + NAD+ + L-4-Hydroxyglutamate semialdehyde => 2 H+ + NADH + L-erythro-4-Hydroxyglutamate  (mitochondrion)
   Genes: alh-6_I

41. RM05052_I, EC 2.6.1.1
   2-Oxoglutarate + L-erythro-4-Hydroxyglutamate => L-Glutamate + 4-Hydroxy-2-oxoglutarate  (mitochondrion)
   Genes: got-2.1_I or got-2.2_I

42. RM03291_X, EC 1.5.1.2
   NAD+ + trans-4-Hydroxy-L-proline <=> 2 H+ + NADH + L-1-Pyrroline-3-hydroxy-5-carboxylate  (mitochondrion)
   Genes: M153.1_X or F55G1.9_X

43. RM03293_X, EC 1.5.1.2
   NADP+ + trans-4-Hydroxy-L-proline <=> 2 H+ + NADPH + L-1-Pyrroline-3-hydroxy-5-carboxylate  (mitochondrion)
   Genes: M153.1_X or F55G1.9_X

44. RMC0016_X
   H2O + H+ + L-1-Pyrroline-3-hydroxy-5-carboxylate <=> L-4-Hydroxyglutamate semialdehyde  (mitochondrion)
   Genes: NA

45. RM05051_X, EC 1.2.1.88
   H2O + NAD+ + L-4-Hydroxyglutamate semialdehyde => 2 H+ + NADH + L-erythro-4-Hydroxyglutamate  (mitochondrion)
   Genes: alh-6_X

46. RM05052_X, EC 2.6.1.1
   2-Oxoglutarate + L-erythro-4-Hydroxyglutamate => L-Glutamate + 4-Hydroxy-2-oxoglutarate  (mitochondrion)
   Genes: got-2.1_X or got-2.2_X

Genes: argk-1_I, W10C8.5_I, ZC434.8_I, F32B5.1_I, argk-1_X, W10C8.5_X, ZC434.8_X, F32B5.1_X, C06A6.4_I, C10C5.3_I, C10C5.4_I, C10C5.5_I, C44E12.1_I, C06A6.4_X, C10C5.3_X, C10C5.4_X, C10C5.5_X, C44E12.1_X, F53F10.2_I, odc-1_I, F53F10.2_X, odc-1_X, D2023.4_I, D2023.4_X, C14E2.4_I, Y43F8B.19_I, dpy-18_I, phy-2_I, phy-3_I, phy-4_I, C14E2.4_X, Y43F8B.19_X, dpy-18_X, phy-2_X, phy-3_X, phy-4_X, amx-2_I, amx-2_X, alh-2_I, alh-4_I, alh-11_I, alh-12_I, alh-2_X, alh-4_X, alh-11_X, alh-12_X, got-1.2_I, got-1.2_X, alh-13_I, alh-13_X, alh-6_I, alh-6_X, oatr-1_I, oatr-1_X, M153.1_I, F55G1.9_I, M153.1_X, F55G1.9_X, B0513.5_I, B0513.5_X, got-2.1_I, got-2.2_I, got-2.1_X, got-2.2_X, NA

Subsystem: Arginine and proline metabolism